L_lactis_NZ9000 (DriesClose/Validation-PaRMMoSaHN): xyloglucan degradation II (exoglucanase)
Organism: an organism or community that the file does not name
16 reactions and 6 genes.

- H2O + Lactose-6-phosphate -> Phosphate + LACT in the cytosol. glycosyl hydrolase family 35 protein (EC 3.2.1.23), encoded by KDHFCO_01005 or KDHFCO_02295 or KDHFCO_03965 or KDHFCO_05495 or KDHFCO_07585 or KDHFCO_09030.
- H2O + LACT -> D-Glucose + Galactose in the cytosol. Lactose galactohydrolase (EC 3.2.1.23), encoded by KDHFCO_01005 or KDHFCO_02295 or KDHFCO_03965 or KDHFCO_05495 or KDHFCO_07585 or KDHFCO_09030.
- H2O + LACT -> Galactose + ALPHA-D-GLUCOSE in the cytosol. Lactose galactohydrolase (EC 3.2.1.23), encoded by KDHFCO_01005 or KDHFCO_02295 or KDHFCO_03965 or KDHFCO_05495 or KDHFCO_07585 or KDHFCO_09030.
- H2O + LACT -> beta D-Galactose + ALPHA-D-GLUCOSE in the cytosol. Lactose galactohydrolase (EC 3.2.1.23), encoded by KDHFCO_01005 or KDHFCO_02295 or KDHFCO_03965 or KDHFCO_05495 or KDHFCO_07585 or KDHFCO_09030.
- H2O + LACT -> beta-D-Glucose + beta D-Galactose in the cytosol. Lactase (EC 3.2.1.23), encoded by KDHFCO_01005 or KDHFCO_02295 or KDHFCO_03965 or KDHFCO_05495 or KDHFCO_07585 or KDHFCO_09030.
- H2O + LacCer -> beta D-Galactose + Glucocerebroside in the cytosol. beta-D-Galactosyl-1,4-beta-D-glucosylceramide galactohydrolase (EC 3.2.1.23), encoded by KDHFCO_01005 or KDHFCO_02295 or KDHFCO_03965 or KDHFCO_05495 or KDHFCO_07585 or KDHFCO_09030.
- H2O + 3-Ketolactose -> beta-D-Glucose + 3-Keto-beta-D-galactose in the cytosol. 3-Ketolactose galactohydrolase (EC 3.2.1.23), encoded by KDHFCO_01005 or KDHFCO_02295 or KDHFCO_03965 or KDHFCO_05495 or KDHFCO_07585 or KDHFCO_09030.
- H2O + GA1 -> Galactose + GA2 in the cytosol. Gal-beta1->3GalNAc-beta1->4Gal-beta1->4Glc-beta1->1'Cer galactohydrolase (EC 3.2.1.23), encoded by KDHFCO_01005 or KDHFCO_02295 or KDHFCO_03965 or KDHFCO_05495 or KDHFCO_07585 or KDHFCO_09030.
- H2O + GM1 <-> Galactose + GM2 in the cytosol. glycosyl hydrolase family 35 protein (EC 3.2.1.23), encoded by KDHFCO_01005 or KDHFCO_02295 or KDHFCO_03965 or KDHFCO_05495 or KDHFCO_07585 or KDHFCO_09030.
- H2O + LacCer -> Galactose + Glucocerebroside in the cytosol. beta-D-Galactosyl-1,4-beta-D-glucosylceramide galactohydrolase (EC 3.2.1.23), encoded by KDHFCO_01005 or KDHFCO_02295 or KDHFCO_03965 or KDHFCO_05495 or KDHFCO_07585 or KDHFCO_09030.
- H2O + GM1 -> Galactose + GM2 in the cytosol. D-Galactosyl-N-acetyl-D-galactosaminyl-(N-acetylneuraminyl)-D- galactosyl-D-glucosylceramide galactohydrolase (EC 3.2.1.23), encoded by KDHFCO_01005 or KDHFCO_02295 or KDHFCO_03965 or KDHFCO_05495 or KDHFCO_07585 or KDHFCO_09030.
- H2O + LacCer -> Glucocerebroside + alpha-D-Galactose in the cytosol. R06099 (EC 3.2.1.23), encoded by KDHFCO_01005 or KDHFCO_02295 or KDHFCO_03965 or KDHFCO_05495 or KDHFCO_07585 or KDHFCO_09030.
- H2O + GM1 -> beta D-Galactose + GM2 in the cytosol. D-Galactosyl-N-acetyl-D-galactosaminyl-(N-acetylneuraminyl)-D- galactosyl-D-glucosylceramide galactohydrolase (EC 3.2.1.23), encoded by KDHFCO_01005 or KDHFCO_02295 or KDHFCO_03965 or KDHFCO_05495 or KDHFCO_07585 or KDHFCO_09030.
- H2O + GM1 -> GM2 + alpha-D-Galactose in the cytosol. D-Galactosyl-N-acetyl-D-galactosaminyl-(N-acetylneuraminyl)-D- galactosyl-D-glucosylceramide galactohydrolase (EC 3.2.1.23), encoded by KDHFCO_01005 or KDHFCO_02295 or KDHFCO_03965 or KDHFCO_05495 or KDHFCO_07585 or KDHFCO_09030.
- H2O + GA1 -> beta D-Galactose + GA2 in the cytosol. Gal-beta1->3GalNAc-beta1->4Gal-beta1->4Glc-beta1->1'Cer galactohydrolase (EC 3.2.1.23), encoded by KDHFCO_01005 or KDHFCO_02295 or KDHFCO_03965 or KDHFCO_05495 or KDHFCO_07585 or KDHFCO_09030.
- H2O + GA1 -> GA2 + alpha-D-Galactose in the cytosol. Gal-beta1->3GalNAc-beta1->4Gal-beta1->4Glc-beta1->1'Cer galactohydrolase (EC 3.2.1.23), encoded by KDHFCO_01005 or KDHFCO_02295 or KDHFCO_03965 or KDHFCO_05495 or KDHFCO_07585 or KDHFCO_09030.